Pathway: Fatty acid metabolism - Fructilactobacillus myrtifloralis
KEGG pathway fmt01212
Organism: Fructilactobacillus myrtifloralis (Prokaryotes > Bacteria > Bacilli > Fructilactobacillus)
Derived from the reference map by orthology, which does not show that the pathway is active here.
Only part of this genome's gene assignments is listed here.
Class: Pathway map

[Fatty acid biosynthesis, elongation (module M00083, complete in this genome)]
1. Acetyl-[acyl-carrier protein] + Malonyl-[acyl-carrier protein] => Acetoacetyl-[acp]. Acetyl-[acyl-carrier protein] + Malonyl-[acyl-carrier protein] <=> Acetoacetyl-[acp] + CO2 + Acyl-carrier protein (R04355, EC 2.3.1.179). Catalysed by 3-oxoacyl-[acyl-carrier-protein] synthase II: fabF (M3M35_05595).
2. Acetoacetyl-[acp] => (3R)-3-Hydroxybutanoyl-[acyl-carrier protein]. (3R)-3-Hydroxybutanoyl-[acyl-carrier protein] + NADP+ <=> Acetoacetyl-[acp] + NADPH + H+ (R04533, EC 1.1.1.100). Catalysed by 3-oxoacyl-[acyl-carrier protein] reductase: M3M35_05590.
3. (3R)-3-Hydroxybutanoyl-[acyl-carrier protein] => But-2-enoyl-[acyl-carrier protein]. (3R)-3-Hydroxybutanoyl-[acyl-carrier protein] <=> But-2-enoyl-[acyl-carrier protein] + H2O (R04428, EC 4.2.1.59). Catalysed by 3-hydroxyacyl-[acyl-carrier-protein] dehydratase: fabZ (M3M35_05570), M3M35_05605.
4. But-2-enoyl-[acyl-carrier protein] => Butyryl-[acp]. Butyryl-[acp] + NAD+ <=> But-2-enoyl-[acyl-carrier protein] + NADH + H+ (R04429, EC 1.3.1.9). Catalysed by enoyl-[acyl-carrier protein] reductase I: fabI (M3M35_05625); enoyl-[acyl-carrier protein] reductase II: M3M35_03385. Alternatively: Butyryl-[acp] + NADP+ <=> But-2-enoyl-[acyl-carrier protein] + NADPH + H+ (R04430, EC 1.3.1.10). Catalysed by enoyl-[acyl-carrier protein] reductase I: fabI.
5. Butyryl-[acp] + Malonyl-[acyl-carrier protein] => 3-Oxohexanoyl-[acp]. Butyryl-[acp] + Malonyl-[acyl-carrier protein] <=> 3-Oxohexanoyl-[acp] + CO2 + Acyl-carrier protein (R04952, EC 2.3.1.179). Catalysed by 3-oxoacyl-[acyl-carrier-protein] synthase II: fabF.
6. 3-Oxohexanoyl-[acp] => (3R)-3-Hydroxyhexanoyl-[acyl-carrier protein]. (3R)-3-Hydroxyhexanoyl-[acyl-carrier protein] + NADP+ <=> 3-Oxohexanoyl-[acp] + NADPH + H+ (R04953, EC 1.1.1.100). Catalysed by 3-oxoacyl-[acyl-carrier protein] reductase: M3M35_05590.
7. (3R)-3-Hydroxyhexanoyl-[acyl-carrier protein] => trans-Hex-2-enoyl-[acp]. (3R)-3-Hydroxyhexanoyl-[acyl-carrier protein] <=> trans-Hex-2-enoyl-[acp] + H2O (R04954, EC 4.2.1.59). Catalysed by 3-hydroxyacyl-[acyl-carrier-protein] dehydratase: fabZ, M3M35_05605.
8. trans-Hex-2-enoyl-[acp] => Hexanoyl-[acp]. Hexanoyl-[acp] + NAD+ <=> trans-Hex-2-enoyl-[acp] + NADH + H+ (R04955, EC 1.3.1.9). Catalysed by enoyl-[acyl-carrier protein] reductase I: fabI; enoyl-[acyl-carrier protein] reductase II: M3M35_03385. Alternatively: Hexanoyl-[acp] + NADP+ <=> trans-Hex-2-enoyl-[acp] + NADPH + H+ (R04956, EC 1.3.1.10). Catalysed by enoyl-[acyl-carrier protein] reductase I: fabI.
9. Hexanoyl-[acp] + Malonyl-[acyl-carrier protein] => 3-Oxooctanoyl-[acp]. Hexanoyl-[acp] + Malonyl-[acyl-carrier protein] <=> 3-Oxooctanoyl-[acp] + CO2 + Acyl-carrier protein (R04957, EC 2.3.1.179). Catalysed by 3-oxoacyl-[acyl-carrier-protein] synthase II: fabF.
10. 3-Oxooctanoyl-[acp] => (3R)-3-Hydroxyoctanoyl-[acyl-carrier protein]. (3R)-3-Hydroxyoctanoyl-[acyl-carrier protein] + NADP+ <=> 3-Oxooctanoyl-[acp] + NADPH + H+ (R04536, EC 1.1.1.100). Catalysed by 3-oxoacyl-[acyl-carrier protein] reductase: M3M35_05590.
11. (3R)-3-Hydroxyoctanoyl-[acyl-carrier protein] => trans-Oct-2-enoyl-[acp]. (3R)-3-Hydroxyoctanoyl-[acyl-carrier protein] <=> trans-Oct-2-enoyl-[acp] + H2O (R04537, EC 4.2.1.59). Catalysed by 3-hydroxyacyl-[acyl-carrier-protein] dehydratase: fabZ, M3M35_05605.
12. trans-Oct-2-enoyl-[acp] => Octanoyl-[acp]. Octanoyl-[acp] + NAD+ <=> trans-Oct-2-enoyl-[acp] + NADH + H+ (R04958, EC 1.3.1.9). Catalysed by enoyl-[acyl-carrier protein] reductase I: fabI; enoyl-[acyl-carrier protein] reductase II: M3M35_03385. Alternatively: Octanoyl-[acp] + NADP+ <=> trans-Oct-2-enoyl-[acp] + NADPH + H+ (R04959, EC 1.3.1.10). Catalysed by enoyl-[acyl-carrier protein] reductase I: fabI.
13. Octanoyl-[acp] + Malonyl-[acyl-carrier protein] => 3-Oxodecanoyl-[acp]. Octanoyl-[acp] + Malonyl-[acyl-carrier protein] <=> 3-Oxodecanoyl-[acp] + CO2 + Acyl-carrier protein (R04960, EC 2.3.1.179). Catalysed by 3-oxoacyl-[acyl-carrier-protein] synthase II: fabF.
14. 3-Oxodecanoyl-[acp] => (3R)-3-Hydroxydecanoyl-[acyl-carrier protein]. (3R)-3-Hydroxydecanoyl-[acyl-carrier protein] + NADP+ <=> 3-Oxodecanoyl-[acp] + NADPH (R04534, EC 1.1.1.100). Catalysed by 3-oxoacyl-[acyl-carrier protein] reductase: M3M35_05590.
15. (3R)-3-Hydroxydecanoyl-[acyl-carrier protein] => trans-Dec-2-enoyl-[acp]. (3R)-3-Hydroxydecanoyl-[acyl-carrier protein] <=> trans-Dec-2-enoyl-[acp] + H2O (R04535, EC 4.2.1.59). Catalysed by 3-hydroxyacyl-[acyl-carrier-protein] dehydratase: fabZ, M3M35_05605.
16. trans-Dec-2-enoyl-[acp] => Decanoyl-[acp]. Decanoyl-[acp] + NAD+ <=> trans-Dec-2-enoyl-[acp] + NADH + H+ (R04961, EC 1.3.1.9). Catalysed by enoyl-[acyl-carrier protein] reductase I: fabI; enoyl-[acyl-carrier protein] reductase II: M3M35_03385. Alternatively: Decanoyl-[acp] + NADP+ <=> trans-Dec-2-enoyl-[acp] + NADPH + H+ (R04962, EC 1.3.1.10). Catalysed by enoyl-[acyl-carrier protein] reductase I: fabI.
17. Decanoyl-[acp] + Malonyl-[acyl-carrier protein] => 3-Oxododecanoyl-[acp]. Decanoyl-[acp] + Malonyl-[acyl-carrier protein] <=> 3-Oxododecanoyl-[acp] + CO2 + Acyl-carrier protein (R04963, EC 2.3.1.179). Catalysed by 3-oxoacyl-[acyl-carrier-protein] synthase II: fabF.
18. 3-Oxododecanoyl-[acp] => (3R)-3-Hydroxydodecanoyl-[acyl-carrier protein]. (3R)-3-Hydroxydodecanoyl-[acyl-carrier protein] + NADP+ <=> 3-Oxododecanoyl-[acp] + NADPH + H+ (R04964, EC 1.1.1.100). Catalysed by 3-oxoacyl-[acyl-carrier protein] reductase: M3M35_05590.
19. (3R)-3-Hydroxydodecanoyl-[acyl-carrier protein] => trans-Dodec-2-enoyl-[acp]. (3R)-3-Hydroxydodecanoyl-[acyl-carrier protein] <=> trans-Dodec-2-enoyl-[acp] + H2O (R04965, EC 4.2.1.59). Catalysed by 3-hydroxyacyl-[acyl-carrier-protein] dehydratase: fabZ, M3M35_05605.
20. trans-Dodec-2-enoyl-[acp] => Dodecanoyl-[acyl-carrier protein]. Dodecanoyl-[acyl-carrier protein] + NAD+ <=> trans-Dodec-2-enoyl-[acp] + NADH + H+ (R04724, EC 1.3.1.9). Catalysed by enoyl-[acyl-carrier protein] reductase I: fabI; enoyl-[acyl-carrier protein] reductase II: M3M35_03385. Alternatively: Dodecanoyl-[acyl-carrier protein] + NADP+ <=> trans-Dodec-2-enoyl-[acp] + NADPH + H+ (R04725, EC 1.3.1.10). Catalysed by enoyl-[acyl-carrier protein] reductase I: fabI.
21. Dodecanoyl-[acyl-carrier protein] + Malonyl-[acyl-carrier protein] => 3-Oxotetradecanoyl-[acp]. Dodecanoyl-[acyl-carrier protein] + Malonyl-[acyl-carrier protein] <=> 3-Oxotetradecanoyl-[acp] + CO2 + Acyl-carrier protein (R04726, EC 2.3.1.179). Catalysed by 3-oxoacyl-[acyl-carrier-protein] synthase II: fabF.
22. 3-Oxotetradecanoyl-[acp] => (3R)-3-Hydroxytetradecanoyl-[acyl-carrier protein]. (3R)-3-Hydroxytetradecanoyl-[acyl-carrier protein] + NADP+ <=> 3-Oxotetradecanoyl-[acp] + NADPH + H+ (R04566, EC 1.1.1.100). Catalysed by 3-oxoacyl-[acyl-carrier protein] reductase: M3M35_05590.
23. (3R)-3-Hydroxytetradecanoyl-[acyl-carrier protein] => trans-Tetradec-2-enoyl-[acp]. (3R)-3-Hydroxytetradecanoyl-[acyl-carrier protein] <=> trans-Tetradec-2-enoyl-[acp] + H2O (R04568, EC 4.2.1.59). Catalysed by 3-hydroxyacyl-[acyl-carrier-protein] dehydratase: fabZ, M3M35_05605.
24. trans-Tetradec-2-enoyl-[acp] => Tetradecanoyl-[acp]. Tetradecanoyl-[acp] + NAD+ <=> trans-Tetradec-2-enoyl-[acp] + NADH + H+ (R04966, EC 1.3.1.9). Catalysed by enoyl-[acyl-carrier protein] reductase I: fabI; enoyl-[acyl-carrier protein] reductase II: M3M35_03385. Alternatively: Tetradecanoyl-[acp] + NADP+ <=> trans-Tetradec-2-enoyl-[acp] + NADPH + H+ (R04967, EC 1.3.1.10). Catalysed by enoyl-[acyl-carrier protein] reductase I: fabI.
25. Tetradecanoyl-[acp] + Malonyl-[acyl-carrier protein] => 3-Oxohexadecanoyl-[acp]. Tetradecanoyl-[acp] + Malonyl-[acyl-carrier protein] <=> 3-Oxohexadecanoyl-[acp] + CO2 + Acyl-carrier protein (R04968, EC 2.3.1.179). Catalysed by 3-oxoacyl-[acyl-carrier-protein] synthase II: fabF.
26. 3-Oxohexadecanoyl-[acp] => (3R)-3-Hydroxypalmitoyl-[acyl-carrier protein]. (3R)-3-Hydroxypalmitoyl-[acyl-carrier protein] + NADP+ <=> 3-Oxohexadecanoyl-[acp] + NADPH + H+ (R04543, EC 1.1.1.100). Catalysed by 3-oxoacyl-[acyl-carrier protein] reductase: M3M35_05590.
27. (3R)-3-Hydroxypalmitoyl-[acyl-carrier protein] => trans-Hexadec-2-enoyl-[acp]. (3R)-3-Hydroxypalmitoyl-[acyl-carrier protein] <=> trans-Hexadec-2-enoyl-[acp] + H2O (R04544, EC 4.2.1.59). Catalysed by 3-hydroxyacyl-[acyl-carrier-protein] dehydratase: fabZ, M3M35_05605.
28. trans-Hexadec-2-enoyl-[acp] => Hexadecanoyl-[acp]. Hexadecanoyl-[acp] + NAD+ <=> trans-Hexadec-2-enoyl-[acp] + NADH + H+ (R04969, EC 1.3.1.9). Catalysed by enoyl-[acyl-carrier protein] reductase I: fabI; enoyl-[acyl-carrier protein] reductase II: M3M35_03385. Alternatively: Hexadecanoyl-[acp] + NADP+ <=> trans-Hexadec-2-enoyl-[acp] + NADPH + H+ (R04970, EC 1.3.1.10). Catalysed by enoyl-[acyl-carrier protein] reductase I: fabI.

[Fatty acid biosynthesis, initiation (module M00082, complete in this genome)]
1. Acetyl-CoA => Malonyl-CoA. ATP + Acetyl-CoA + HCO3- <=> ADP + Orthophosphate + Malonyl-CoA (R00742, EC 6.4.1.2). Catalysed by acetyl-CoA carboxylase, biotin carboxylase subunit: M3M35_05610; acetyl-CoA carboxylase carboxyl transferase subunit alpha: M3M35_05620; acetyl-CoA carboxylase carboxyl transferase subunit beta: M3M35_05615; acetyl-CoA carboxylase biotin carboxyl carrier protein: M3M35_05600.
2. Malonyl-CoA => Malonyl-[acyl-carrier protein]. Malonyl-CoA + Acyl-carrier protein <=> CoA + Malonyl-[acyl-carrier protein] (R01626, EC 2.3.1.39). Catalysed by [acyl-carrier-protein] S-malonyltransferase: M3M35_05585.
3. From the substrate of step 1: Acetyl-CoA => Acetyl-[acyl-carrier protein]. Reaction R01624.
4. Acetyl-[acyl-carrier protein] + Malonyl-[acyl-carrier protein] => Acetoacetyl-[acp]. Reaction R04355 (fabF), as in step 1 of module M00083.
- Alternative to steps 3-4: Acetyl-CoA + Malonyl-[acyl-carrier protein] => Acetoacetyl-[acp]. Acetyl-CoA + Malonyl-[acyl-carrier protein] <=> Acetoacetyl-[acp] + CoA + CO2 (R10707, EC 2.3.1.180). Catalysed by 3-oxoacyl-[acyl-carrier-protein] synthase III: M3M35_05575.

[Further reactions]
- 3-Oxohexanoyl-CoA <=> Butanoyl-CoA + Acetyl-CoA. Acetyl-CoA + Butanoyl-CoA <=> CoA + 3-Oxohexanoyl-CoA (R01177, EC 2.3.1.9). Catalysed by acetyl-CoA C-acetyltransferase: M3M35_04495.
- Acetoacetyl-CoA <=> Acetyl-CoA. 2 Acetyl-CoA <=> CoA + Acetoacetyl-CoA (R00238, EC 2.3.1.9). Catalysed by acetyl-CoA C-acetyltransferase: M3M35_04495.
- Hexadecanoyl-[acp] => 3-Oxostearoyl-[acp]. Hexadecanoyl-[acp] + Malonyl-[acyl-carrier protein] <=> 3-Oxostearoyl-[acp] + Acyl-carrier protein + CO2 (R07762, EC 2.3.1.179). Catalysed by 3-oxoacyl-[acyl-carrier-protein] synthase II: fabF.
- 3-Oxostearoyl-[acp] => (3R)-3-Hydroxyoctadecanoyl-[acyl-carrier protein]. 3-Oxostearoyl-[acp] + NADPH + H+ <=> (3R)-3-Hydroxyoctadecanoyl-[acyl-carrier protein] + NADP+ (R07763, EC 1.1.1.100). Catalysed by 3-oxoacyl-[acyl-carrier protein] reductase: M3M35_05590.
- (3R)-3-Hydroxyoctadecanoyl-[acyl-carrier protein] => (2E)-Octadecenoyl-[acp]. (3R)-3-Hydroxyoctadecanoyl-[acyl-carrier protein] <=> (2E)-Octadecenoyl-[acp] + H2O (R07764, EC 2.3.1.-, 4.2.1.-). Catalysed by 3-hydroxyacyl-[acyl-carrier-protein] dehydratase: fabZ, M3M35_05605.
- (2E)-Octadecenoyl-[acp] => Octadecanoyl-[acyl-carrier protein]. (2E)-Octadecenoyl-[acp] + NADH + H+ <=> Octadecanoyl-[acyl-carrier protein] + NAD+ (R07765, EC 1.3.1.9). Catalysed by enoyl-[acyl-carrier protein] reductase I: fabI; enoyl-[acyl-carrier protein] reductase II: M3M35_03385.

[Modules complete in this genome]
- Fatty acid biosynthesis, initiation (M00082)
- Fatty acid biosynthesis, elongation (M00083)
